# Phosphatidylethanolamine Biosynthesis PE(18:3(6Z,9Z,12Z)/20:5(5Z,8Z,11Z,14Z,17Z)) (SMP0015335, PW016207)

Organism: Homo sapiens
Category: Metabolite Pathway / Metabolic

## Description
Phosphatidylethanolamines (PE) are a class of phospholipids that incorporate a phosphoric acid headgroup into a diacylglycerol backbone. They are the second most abundant phospholipid in eukaryotic cell membranes, and contrary to phosphatidylcholine, it is concentrated with phosphatidylserine in the cell membrane's inner leaflet. In Homo sapiens, there exist two phosphatidylethanolamine biosynthesis pathways. In the visualization, all enzymes that are dark green in colour are membrane-localized. The first pathway synthesizes phosphatidylethanolamine from ethanolamine via the Kennedy pathway. First, the cytosol-localized enzyme choline/ethanolamine kinase catalyzes the conversion of choline into phosphocholine. Second, choline-phosphate cytidylyltransferase, localized to the endoplasmic reticulum membrane, catalyzes the conversion of phosphocholine to CDP-choline. Last, choline/ethanolaminephosphotransferase catalyzes phosphatidylcholine biosynthesis from CDP-choline. It requires either magnesium or manganese ions as cofactors. Phosphatidylethanolamine is also synthesized from phosphatidylserine at the mitochondrial inner membrane by phosphatidylserine decarboxylase. Phosphatidylserine, itself, is synthesized using a base-exchange reaction with phosphatidylcholine. This reaction is catalyzed by phosphatidylserine synthase which is located in the endoplasmic reticulum membrane.

## Proteins
Phosphatidylserine synthase 1 (PTDSS1, P48651); Phosphatidylserine decarboxylase proenzyme (PISD, Q9UG56); Ethanolamine-phosphate cytidylyltransferase (PCYT2, Q99447); Choline/ethanolaminephosphotransferase 1 (CEPT1, Q9Y6K0); Choline kinase alpha (CHKA, P35790)

## Metabolites
Adenosine diphosphate; Adenosine triphosphate; CDP-Ethanolamine; Carbon dioxide; Choline; Cytidine monophosphate; Cytidine triphosphate; DG(18:3(6Z,9Z,12Z)/20:5(5Z,8Z,11Z,14Z,17Z)/0:0); Ethanolamine; Hydrogen Ion; L-Serine; O-Phosphoethanolamine; PC(18:3(6Z,9Z,12Z)/20:5(5Z,8Z,11Z,14Z,17Z)); PE(18:3(6Z,9Z,12Z)/20:5(5Z,8Z,11Z,14Z,17Z)); PS(18:3(6Z,9Z,12Z)/20:5(5Z,8Z,11Z,14Z,17Z)); Pyrophosphate

## Reactions and transport
1. PC(18:3(6Z,9Z,12Z)/20:5(5Z,8Z,11Z,14Z,17Z)) + L-Serine => Choline + PS(18:3(6Z,9Z,12Z)/20:5(5Z,8Z,11Z,14Z,17Z)); catalysed by Phosphatidylserine synthase 1 (PTDSS1); EC 2.7.8.-
2. PS(18:3(6Z,9Z,12Z)/20:5(5Z,8Z,11Z,14Z,17Z)) => Carbon dioxide + PE(18:3(6Z,9Z,12Z)/20:5(5Z,8Z,11Z,14Z,17Z)); catalysed by Phosphatidylserine decarboxylase proenzyme (PISD)
3. Ethanolamine + Adenosine triphosphate => Adenosine diphosphate + Hydrogen Ion + O-Phosphoethanolamine; catalysed by Choline kinase alpha (CHKA); EC 2.7.1.82
4. Cytidine triphosphate + O-Phosphoethanolamine => CDP-Ethanolamine + Pyrophosphate; catalysed by Ethanolamine-phosphate cytidylyltransferase (PCYT2); EC 2.7.7.14
5. CDP-Ethanolamine + DG(18:3(6Z,9Z,12Z)/20:5(5Z,8Z,11Z,14Z,17Z)/0:0) => Cytidine monophosphate + PE(18:3(6Z,9Z,12Z)/20:5(5Z,8Z,11Z,14Z,17Z)); catalysed by Choline/ethanolaminephosphotransferase 1 (CEPT1)

## Linked pathways
Phosphatidylcholine Biosynthesis via PC(18:3(6Z,9Z,12Z)/20:5(5Z,8Z,11Z,14Z,17Z))

## References
PMID 22791820, PMID 10893425, PMID 19915674, PMID 1618328, PMID 16554811, PMID 15489334, PMID 9083101, PMID 14702039